AGORA2 Campylobacter jejuni subsp jejuni 55037: Glycolysis/gluconeogenesis
Organism: Campylobacter jejuni subsp jejuni 55037
17 reactions and 19 genes.

- Acetate + ATP + CoA -> Acetyl-CoA + AMP + Diphosphate in the cytosol. Acetyl Coenzyme A Synthetase (EC 6.2.1.1), encoded by WP_002877298.1 or CJE12_RS04075.
- Ethanol + NAD+ <-> Acetaldehyde + H+ + NADH in the cytosol. alcohol dehydrogenase (ethanol) (EC 1.1.1.1, 1.1.1.71), encoded by (CJE12_RS04130 or WP_002878272.1) or (CJE12_RS04130 or WP_002878272.1).
- D-Glycerate 2-phosphate <-> H2O + Phosphoenolpyruvate in the cytosol. Enolase (EC 4.2.1.11), encoded by 889218.3.500_3.peg.
- ADP + H+ + Phosphoenolpyruvate -> ATP + Pyruvate in the cytosol. Pyruvate Kinase (EC 2.7.1.40), encoded by 889218.3.568_36.peg.
- L-lactate + NAD+ <-> H+ + NADH + Pyruvate in the cytosol. L-Lactate Dehydrogenase (EC 1.1.1.27), encoded by (CJE12_RS05080 or WP_002877129.1) or (WP_002877129.1 or CJE12_RS05080).
- ATP + H2O + Pyruvate -> AMP + 2 H+ + Phosphoenolpyruvate + phosphate in the cytosol. phosphoenolpyruvate synthase (EC 2.7.9.2), encoded by CJE12_RS02450.
- D-Fructose 1,6-bisphosphate <-> Dihydroxyacetone phosphate + Glyceraldehyde 3-phosphate in the cytosol. Fructose-Bisphosphate Aldolase (EC 4.1.2.13), encoded by 889218.3.16_5.peg.
- Dihydroxyacetone phosphate <-> Glyceraldehyde 3-phosphate in the cytosol. Triose-Phosphate Isomerase (EC 5.3.1.1), encoded by 889218.3.915_45.peg.
- Glyceraldehyde 3-phosphate + NAD+ + phosphate <-> 3-Phospho-D-glyceroyl phosphate + H+ + NADH in the cytosol. Glyceraldehyde-3-Phosphate Dehydrogenase (EC 1.2.1.12, 1.2.1.59), encoded by 889218.3.917_11.peg.
- 3-Phospho-D-glyceroyl phosphate <-> 2,3-bisphosphonato-D-glycerate(5-) + H+ in the cytosol. Diphosphoglyceromutase (EC 5.4.2.4), encoded by CJE12_RS03595.
- 3-Phospho-D-glycerate + ATP <-> 3-Phospho-D-glyceroyl phosphate + ADP in the cytosol. Phosphoglycerate Kinase (EC 2.7.2.3), encoded by 889218.3.916_30.peg.
- D-Fructose 1,6-bisphosphate + H2O -> D-Fructose 6-phosphate + phosphate in the cytosol. Fructose-Bisphosphatase (EC 3.1.3.11), encoded by 889218.3.715_8.peg.
- beta-D-glucose 6-phosphate <-> D-Fructose 6-phosphate in the cytosol. beta-D-Glucose 6-phosphate ketol-isomerase (EC 5.3.1.9), encoded by CJE12_RS04065 or WP_002867077.1.
- D-Glucose 6-phosphate <-> D-Fructose 6-phosphate in the cytosol. Glucose-6-Phosphate Isomerase (EC 5.3.1.9), encoded by 889218.3.830_27.peg.
- D-Glycerate 2-phosphate <-> 3-Phospho-D-glycerate in the cytosol. Phosphoglycerate Mutase (EC 5.4.2.1, 5.4.2.11, 5.4.2.12), encoded by 889218.3.336_34.peg.
- D-Glucose 1-phosphate <-> D-Glucose 6-phosphate in the cytosol. Phosphoglucomutase (EC 5.4.2.2, 5.4.2.5, 5.4.2.8), encoded by CJE12_RS03595.
- D-Glucose 6-phosphate <-> beta-D-glucose 6-phosphate in the cytosol. alpha-D-Glucose 6-phosphate ketol-isomerase (EC 5.3.1.9), encoded by CJE12_RS04065 or WP_002867077.1.

Genes: WP_002877298.1, CJE12_RS04075, CJE12_RS04130, WP_002878272.1, CJE12_RS03595, 889218.3.500_3.peg, 889218.3.16_5.peg, 889218.3.715_8.peg, CJE12_RS04065, WP_002867077.1, 889218.3.917_11.peg, CJE12_RS05080, WP_002877129.1, 889218.3.830_27.peg, 889218.3.916_30.peg, 889218.3.336_34.peg, CJE12_RS02450, 889218.3.568_36.peg, 889218.3.915_45.peg